# Streptomycin biosynthesis - Flavobacterium psychrophilum FPG3
KEGG pathway fpo00521
Organism: Flavobacterium psychrophilum FPG3 (Prokaryotes > Bacteria > Bacteroidota > Flavobacterium)
Genes are placed on KEGG's reference pathway by orthology. The organism may not use every step.
Class: Metabolism > Biosynthesis of other secondary metabolites

Streptomycin is an aminocyclitol-aminoglycoside antibiotic produced by Streptomyces griseus. Streptomycin consists of aminocyclitol (streptidine), 6-deoxyhexose (streptose), and N-methyl-L-glucosamine moieties, which are formed by independent biosynthetic pathways. All of the moieties are derived from D-glucose. The streptidine moiety is synthesized via myo-inositol, which is then oxidized at C-1 and transaminated to give scyllo-inosamine. After phosphorylation, the compound is transamidinated by arginine. The same procedure is repeated at the C-3 position. The streptose moiety is made from D-glucose via a dTDP-glucose pathway. The exact biosynthetic route for the N-methyl-L-glucosamine moiety is unknown, though the biosynthetic gene cluster have been proposed.

## dTDP-L-Rha biosynthesis, Glc-1P => dTDP-L-Rha (module M00793, complete in this genome)
1) D-Glucose 1-phosphate => dTDP-glucose. dTTP + D-Glucose 1-phosphate <=> Diphosphate + dTDP-glucose (R02328, EC 2.7.7.24). Catalysed by glucose-1-phosphate thymidylyltransferase: FPG3_12305, FPG3_03025.
2) dTDP-glucose => dTDP-4-oxo-6-deoxy-D-glucose. dTDP-glucose <=> dTDP-4-oxo-6-deoxy-D-glucose + H2O (R06513, EC 4.2.1.46). Catalysed by dTDP-glucose 4,6-dehydratase: FPG3_03020, FPG3_12440.
3) dTDP-4-oxo-6-deoxy-D-glucose <=> dTDP-4-dehydro-beta-L-rhamnose (R06514, EC 5.1.3.13). Catalysed by dTDP-4-dehydrorhamnose 3,5-epimerase: FPG3_12450.
4) dTDP-4-dehydro-beta-L-rhamnose => dTDP-L-rhamnose. dTDP-L-rhamnose + NADP+ <=> dTDP-4-dehydro-beta-L-rhamnose + NADPH + H+ (R02777, EC 1.1.1.133). Catalysed by dTDP-4-dehydrorhamnose reductase: FPG3_12445.

## Further reactions
- D-Glucose 1-phosphate <=> D-Glucose 6-phosphate (R08639, EC 5.4.2.2). Catalysed by phosphoglucomutase: FPG3_03805.

## Compounds on the reference map, across all species
D-Glucose; D-Glucose 6-phosphate; D-Glucose 1-phosphate; myo-Inositol; Streptomycin; dTDP-4-dehydro-beta-L-rhamnose; 2,4,6/3,5-Pentahydroxycyclohexanone; dTDP-glucose; Streptidine 6-phosphate; Streptomycin 6-phosphate; 1-Amino-1-deoxy-scyllo-inositol; Dihydrostreptomycin 6-phosphate; 1-Amino-1-deoxy-scyllo-inositol 4-phosphate; 1-Guanidino-1-deoxy-scyllo-inositol 4-phosphate; 1D-1-Guanidino-3-amino-1,3-dideoxy-scyllo-inositol; dTDP-L-rhamnose; dTDP-L-dihydrostreptose; 1D-myo-Inositol 3-phosphate; 1-Guanidino-1-deoxy-scyllo-inositol; 1D-1-Guanidino-1-deoxy-3-dehydro-scyllo-inositol; O-(1->4)-alpha-L-Dihydrostreptosyl-streptidine 6-phosphate; NDP-N-methyl-L-glucosamine; N1-Amidinostreptamine 6-phosphate; dTDP-4-oxo-6-deoxy-D-glucose

## Modules complete in this genome
- dTDP-L-Rha biosynthesis, Glc-1P => dTDP-L-Rha (M00793)

## Related pathways
- Polyketide sugar unit biosynthesis
